A KEGG organism pathway
Organism: Enterobacter sp. JBIWA008 (Prokaryotes > Bacteria > Enterobacteria > Enterobacter)
The steps and any description are KEGG's general ones. This genome's genes are matched to them by orthology.
Only part of this genome's gene assignments is listed here.

Reactions
- Urea => CO2. Urea + H2O <=> CO2 + 2 Ammonia (R00131, EC 3.5.1.5). Catalysed by urease subunit alpha: ureC (KGP24_19760); urease subunit beta: KGP24_19755.
- Urea => HCO3-. Urea + 2 H2O <=> HCO3- + 2 Ammonia (R13420, EC 3.5.1.5). Catalysed by urease subunit alpha: ureC; urease subunit beta: KGP24_19755.

Name of this pathway: Atrazine degradation - Enterobacter sp. JBIWA008
KEGG pathway env00791
Class: Metabolism > Xenobiotics biodegradation and metabolism
